Pathway: Inositol phosphate metabolism - Haemophilus influenzae Hi375
KEGG pathway hih00562
Organism: Haemophilus influenzae Hi375 (Prokaryotes > Bacteria > other Gammaproteobacteria > Haemophilus)
Projected from a reference pathway through KEGG orthologs, so not all of it need apply to this organism.
Class: Metabolism > Carbohydrate metabolism

Reactions:
1D-myo-Inositol 3-phosphate => myo-Inositol. 1D-myo-Inositol 3-phosphate + H2O <=> myo-Inositol + Orthophosphate (R01187, EC 3.1.3.25). Catalysed by myo-inositol-1(or 4)-monophosphatase: NF38_00280.
Inositol 1-phosphate => myo-Inositol. Inositol 1-phosphate + H2O <=> myo-Inositol + Orthophosphate (R01185, EC 3.1.3.25). Catalysed by myo-inositol-1(or 4)-monophosphatase: NF38_00280.
Glycerone phosphate => D-Glyceraldehyde 3-phosphate. D-Glyceraldehyde 3-phosphate <=> Glycerone phosphate (R01015, EC 5.3.1.1). Catalysed by triosephosphate isomerase (TIM): NF38_01740.
myo-Inositol 4-phosphate => myo-Inositol. myo-Inositol 4-phosphate + H2O <=> myo-Inositol + Orthophosphate (R01186, EC 3.1.3.25). Catalysed by myo-inositol-1(or 4)-monophosphatase: NF38_00280.
